# De Novo Triacylglycerol Biosynthesis TG(15:0/24:0/18:1(11Z)) (SMP0151485)

Organism: Bos taurus
Category: Metabolite Pathway / Metabolic
Propagated by homology from SMP0017083

## Summary
A triglyceride (TG, triacylglycerol, TAG, or triacylglyceride) is an ester derived from glycerol and three fatty acids. Triglycerides are the main constituents of body fat in humans and other animals, as well as vegetable fat. They are also present in the blood to enable the bidirectional transference of adipose fat and blood glucose from the liver, and are a major component of human skin oils. (Wikipedia) De novo biosynthesis of triglycerides is also known as the phosphatidic acid pathway, and it is mainly associated with the liver and adipose tissue. All membrane-localized enzymes are coloured dark green in the image. First, dihydroxyacetone phosphate (or glycerone phosphate) from glycolysis is used by the cytosolic enzyme glycerol-3-phosphate dehydrogenase [NAD(+)] to synthesize sn-glycerol 3-phosphate. Second, the mitochondrial outer membrane enzyme glycerol-3-phosphate acyltransferase esterifies an acyl-group to the sn-1 position of sn-glycerol 3-phosphate to form 1-acyl-sn-glycerol 3-phosphate (lysophosphatidic acid or LPA). The next three steps are localized to the endoplasmic reticulum membrane. The enzyme 1-acyl-sn-glycerol-3-phosphate acyltransferase converts LPA into phosphatidic acid (1,2-diacyl-sn-glycerol 3-phosphate) by esterifying an acyl-group to the sn-2 position of the glycerol backbone. Next, magnesium-dependent phosphatidate phosphatase catalyzes the conversion of phosphatidic acid into diacylglycerol. Last, the enzyme diacylglycerol O-acyltransferase synthesizes triacylglycerol from diacylglycerol and a fatty acyl-CoA.

## Proteins
Glycerol-3-phosphate dehydrogenase [NAD(+)], cytoplasmic (GPD1, Q5EA88)

## Metabolites
cis-Vaccenoyl-CoA; Coenzyme A; DG(15:0/24:0/0:0); Dihydroxyacetone phosphate; Glycerol 3-phosphate; Hydrogen Ion; LysoPA(15:0/0:0); NAD; NADH; PA(15:0/24:0); Pentadecanoyl-CoA; Phosphate; Tetracosanoyl-CoA  ; TG(15:0/24:0/18:1(11Z)); Water

## Reactions among these elements
1. Dihydroxyacetone phosphate + NADH => Glycerol 3-phosphate + NAD; catalysed by Glycerol-3-phosphate dehydrogenase [NAD(+)], cytoplasmic (GPD1)
2. Pentadecanoyl-CoA + Glycerol 3-phosphate => Coenzyme A + LysoPA(15:0/0:0); catalysed by Glycerol-3-phosphate acyltransferase (GNPAT), glycerol-3-phosphate acyltransferase
3. LysoPA(15:0/0:0) + Tetracosanoyl-CoA   => Coenzyme A + PA(15:0/24:0); catalysed by 1-Acyl-sn-glycerol-3-phosphate acyltransferase (AGPAT1)
4. PA(15:0/24:0) + Water => DG(15:0/24:0/0:0) + Phosphate; catalysed by Phosphatidate phosphatase
5. DG(15:0/24:0/0:0) + cis-Vaccenoyl-CoA => TG(15:0/24:0/18:1(11Z)) + Coenzyme A; catalysed by Diacylglycerol O-acyltransferase

## References
PMID 16305752, PMID 16276094, PMID 11860120, PMID 19393038, PMID 11827942, PMID 12077321